908337.3 (emmamglass/ProbioticsAndWomensHealth): Fatty acid elongation
Organism: Eremococcus coleocola ACS-139-V-Col8
20 reactions and 8 genes.
The model file names no subsystems; reactions are grouped by the subsystem or pathway that their identifiers have in BiGG, VMH, KEGG or MetaCyc, so a group may be only a fragment of its pathway.
Gene identifiers with a prefix, such as carn:FPV25_02850, appear to be sequence matches in KEGG and can belong to other species.

1. 3-ketoacyl-CoA thiolase (rxn19982_c), EC 2.3.1.16
   3-Oxododecanoyl-CoA + CoA <=> Decanoyl-CoA + Acetyl-CoA  (cytosol)
   Genes: carn:FPV25_02850

2. Acetyl-Coa C-Acyltransferase, Putative / 3-Ketoacyl-Coa Thiolase, Putative (rxn19980_c), EC 2.3.1.16, 2.3.1.9
   Butyryl-CoA + Acetyl-CoA <=> 3-Oxohexanoyl-CoA + CoA  (cytosol)
   Genes: carn:FPV25_02850 or stk:STP_0469 or dmt:DESME_09075 or vpi:BW732_07145 or jda:BW727_101415

3. 3-Hydroxyacyl-Coa Dehydrogenase (C6:0) (rxn34734_c), EC 1.1.1.211, 1.1.1.35
   NADH + H+ + 3-Oxohexanoyl-CoA <=> NAD + (S)-Hydroxyhexanoyl-CoA  (cytosol)
   Genes: crn:CAR_c16350

4. Enoyl-Coa Hydratase (C6:0) (rxn34728_c), EC 4.2.1.-, 4.2.1.17, 4.2.1.74
   (S)-Hydroxyhexanoyl-CoA <=> H2O + (2E)-Hexenoyl-CoA  (cytosol)
   Genes: dex:HWD60_13890

5. 3-ketoacyl-CoA thiolase (rxn19979_c), EC 2.3.1.155, 2.3.1.16
   3-Oxopalmitoyl-CoA + CoA <=> Myristoyl-CoA + Acetyl-CoA  (cytosol)
   Genes: carn:FPV25_02850

6. Acetyl-Coa C-Acyltransferase, Putative / 3-Ketoacyl-Coa Thiolase, Putative (rxn19989_c), EC 2.3.1.16
   Hexanoyl-CoA + Acetyl-CoA <=> 3-Oxooctanoyl-CoA + CoA  (cytosol)
   Genes: carn:FPV25_02850

7. 3-Hydroxyacyl-Coa Dehydrogenase (C8:0) (rxn34735_c), EC 1.1.1.211, 1.1.1.35
   NADH + H+ + 3-Oxooctanoyl-CoA <=> NAD + (S)-Hydroxyoctanoyl-CoA  (cytosol)
   Genes: crn:CAR_c16350

8. Enoyl-Coa Hydratase (C8:0) (rxn34729_c), EC 4.2.1.17, 4.2.1.74
   (S)-Hydroxyoctanoyl-CoA <=> (2E)-Octenoyl-CoA + H2O  (cytosol)
   Genes: dex:HWD60_13890

9. 3-ketoacyl-CoA thiolase (rxn19986_c), EC 2.3.1.16
   3-Oxotetradecanoyl-CoA + CoA <=> Lauroyl-CoA + Acetyl-CoA  (cytosol)
   Genes: carn:FPV25_02850

10. 3-ketoacyl-CoA thiolase (rxn19988_c), EC 2.3.1.16
   3-Oxodecanoyl-CoA + CoA <=> Octanoyl-CoA + Acetyl-CoA  (cytosol)
   Genes: carn:FPV25_02850

11. (3S)-3-Hydroxyacyl-CoA hydro-lyase (rxn06216_c), EC 4.2.1.-, 4.2.1.134, 4.2.1.17
   (S)-3-Hydroxyacyl-CoA <=> trans-2-Enoyl-CoA + H2O  (cytosol)
   Genes: dex:HWD60_13890

12. 3-Hydroxyacyl-Coa Dehydrogenase (C16:0) (rxn34739_c), EC 1.1.1.211, 1.1.1.35
   NADH + H+ + 3-Oxopalmitoyl-CoA <=> NAD + (S)-3-Hydroxyhexadecanoyl-CoA  (cytosol)
   Genes: crn:CAR_c16350

13. Enoyl-Coa Hydratase (C16:0) (rxn34733_c), EC 4.2.1.17, 4.2.1.74
   (S)-3-Hydroxyhexadecanoyl-CoA <=> (2E)-Hexadecenoyl-CoA + H2O  (cytosol)
   Genes: dex:HWD60_13890

14. 3-Hydroxyacyl-Coa Dehydrogenase (C10:0) (rxn34736_c), EC 1.1.1.211, 1.1.1.35
   NADH + H+ + 3-Oxodecanoyl-CoA <=> NAD + (S)-Hydroxydecanoyl-CoA  (cytosol)
   Genes: crn:CAR_c16350

15. Enoyl-Coa Hydratase (C10:0) (rxn34730_c), EC 4.2.1.17, 4.2.1.74
   (S)-Hydroxydecanoyl-CoA <=> (2E)-Decenoyl-CoA + H2O  (cytosol)
   Genes: dex:HWD60_13890

16. 3-Hydroxyacyl-Coa Dehydrogenase (C12:0) (rxn34737_c), EC 1.1.1.211, 1.1.1.35
   NADH + H+ + 3-Oxododecanoyl-CoA <=> NAD + (S)-3-Hydroxydodecanoyl-CoA  (cytosol)
   Genes: crn:CAR_c16350

17. Enoyl-Coa Hydratase (C12:0) (rxn34731_c), EC 4.2.1.17, 4.2.1.74
   (S)-3-Hydroxydodecanoyl-CoA <=> (2E)-Dodecenoyl-CoA + H2O  (cytosol)
   Genes: dex:HWD60_13890

18. 3-Hydroxyacyl-Coa Dehydrogenase (C14:0) (rxn34738_c), EC 1.1.1.211, 1.1.1.35
   NADH + H+ + 3-Oxotetradecanoyl-CoA <=> NAD + (S)-3-Hydroxytetradecanoyl-CoA  (cytosol)
   Genes: crn:CAR_c16350

19. Enoyl-Coa Hydratase (C14:0) (rxn34732_c), EC 4.2.1.17, 4.2.1.74
   (S)-3-Hydroxytetradecanoyl-CoA <=> (2E)-Tetradecenoyl-CoA + H2O  (cytosol)
   Genes: dex:HWD60_13890

20. Palmitoyl-Coa Deacylase (rxn20503_c), EC 3.1.2.2, 3.1.2.22
   H2O + Palmitoyl-CoA => CoA + H+ + Palmitate  (cytosol)
   Genes: amr:AM1_5232